# Cardiolipin Biosynthesis CL(13:0/13:0/i-20:0/i-22:0) (PW227167)

Organism: Homo sapiens
Category: Metabolic

## Summary
Cardiolipin (CL) is an important component of the inner mitochondrial membrane where it constitutes about 20% of the total lipid composition. It is essential for the optimal function of numerous enzymes that are involved in mitochondrial energy metabolism (Wikipedia). Cardiolipin biosynthesis occurs mainly in the mitochondria, but there also exists an alternative synthesis route for CDP-diacylglycerol that takes place in the endoplasmic reticulum. This second route may supplement this pathway. All membrane-localized enzymes are coloured dark green in the image. First, dihydroxyacetone phosphate (or glycerone phosphate) from glycolysis is used by the cytosolic enzyme glycerol-3-phosphate dehydrogenase [NAD(+)] to synthesize sn-glycerol 3-phosphate. Second, the mitochondrial outer membrane enzyme glycerol-3-phosphate acyltransferase esterifies an acyl-group to the sn-1 position of sn-glycerol 3-phosphate to form 1-acyl-sn-glycerol 3-phosphate (lysophosphatidic acid or LPA). Third, the enzyme 1-acyl-sn-glycerol-3-phosphate acyltransferase converts LPA into phosphatidic acid (PA or 1,2-diacyl-sn-glycerol 3-phosphate) by esterifying an acyl-group to the sn-2 position of the glycerol backbone. PA is then transferred to the inner mitochondrial membrane to continue cardiolipin synthesis. Fourth, magnesium-dependent phosphatidate cytidylyltransferase catalyzes the conversion of PA into CDP-diacylglycerol. Fifth, CDP-diacylglycerol--glycerol-3-phosphate 3-phosphatidyltransferase synthesizes phosphatidylglycerophosphate (PGP). Sixth, phosphatidylglycerophosphatase and protein-tyrosine phosphatase dephosphorylates PGP to form phosphatidylglycerol (PG). Last, cardiolipin synthase catalyzes the synthesis of cardiolipin by transferring a phosphatidyl group from a second CDP-diacylglycerol to PG. It requires a divalent metal cation cofactor.

## Proteins
Glycerol-3-phosphate dehydrogenase [NAD(+)], cytoplasmic (GPD1, P21695); 1-Acyl-sn-glycerol-3-phosphate acyltransferase epsilon (AGPAT5, Q9NUQ2); Phosphatidate cytidylyltransferase 2 (CDS2, O95674); CDP-diacylglycerol--glycerol-3-phosphate 3-phosphatidyltransferase, mitochondrial (PGS1, Q32NB8); Phosphatidylglycerophosphatase and protein-tyrosine phosphatase 1 (PTPMT1, Q8WUK0); Cardiolipin synthase (CRLS1, Q9UJA2); Glycerol-3-phosphate acyltransferase

## Genes in the diagram
GPAM

## Metabolites
CDP-DG(i-20:0/i-22:0); Coenzyme A; Cytidine monophosphate; Cytidine triphosphate; Dihydroxyacetone phosphate; Glycerol 3-phosphate; Hydrogen Ion; NAD; NADH; PG(16:0/16:0); Phosphate; Pyrophosphate; Tridecanoyl-CoA; Water

## Reactions among these elements
1. Dihydroxyacetone phosphate + NADH => Glycerol 3-phosphate + NAD; catalyst: Glycerol-3-phosphate dehydrogenase [NAD(+)], cytoplasmic (GPD1)

## References
PMID 16678169, PMID 21173190, PMID 22409430, PMID 18238778, PMID 16460752